One subsystem of SRR9220794.asm1 (Gibbons-Lab/2021_microbiome_course_data), a genome-scale metabolic model of an organism or community that the file does not name: 22 reactions and 28 genes.
The model file names no subsystems; reactions are grouped by the subsystem or pathway that their identifiers have in BiGG, VMH, KEGG or MetaCyc, so a group may be only a fragment of its pathway.

1. Alkaline phosphatase (Dihydroneopterin)
   2-Amino-4-hydroxy-6-(erythro-1,2,3-trihydroxypropyl)dihydropteridine triphosphate + 3 H2O => Dihydroneopterin + 2 H+ + 3 Phosphate  (cytosol)
   Genes: k141_257_35

2. GTP cyclohydrolase II
   GTP + 3 H2O => 2 5 Diamino 6 hydroxy 4 5 phosphoribosylamino pyrimidine + Formate + 2 H+ + Diphosphate  (cytosol)
   Genes: k141_62_32

3. ATP:GTP 3'-diphosphotransferase, EC 2.7.6.5
   ATP + GTP => AMP + Guanosine 3'-diphosphate 5'-triphosphate + H+  (cytosol)
   Genes: k141_302_15

4. Hydroxymethylpyrimidine kinase (ATP)
   4-Amino-5-hydroxymethyl-2-methylpyrimidine + ATP => 4-Amino-2-methyl-5-phosphomethylpyrimidine + ADP + H+  (cytosol)
   Genes: k141_251_6

5. 6-hydroxymethyl-dihydropterin pyrophosphokinase
   6-hydroxymethyl dihydropterin + ATP => 6-hydroxymethyl-dihydropterin pyrophosphate + AMP + H+  (cytosol)
   Genes: k141_30_9

6. Lipoate-ATP adenylate transferase
   ATP + H+ + Lipoate => Lipoyl-AMP + Diphosphate  (cytosol)
   Genes: k141_161_26

7. Nicotinamide ribonucleotide phosphohydrolase
   H2O + NMN => Phosphate + N Ribosylnicotinamide  (cytosol)
   Genes: k141_4_46

8. Purine-nucleoside phosphorylase
   Phosphate + N Ribosylnicotinamide <=> Nicotinamide + Alpha-D-Ribose 1-phosphate + H+  (cytosol)
   Genes: k141_161_28

9. Nucleotide phosphatase
   Nicotinate D-ribonucleoside + Phosphate <=> Nicotinate + Alpha-D-Ribose 1-phosphate + H+  (cytosol)
   Genes: k141_161_28

10. Pantothenate synthase
   Beta-Alanine + ATP + (R)-Pantoate => AMP + (R)-Pantothenate + Diphosphate + H+  (cytosol)
   Genes: k141_268_3

11. Phosphopantothenate-cysteine ligase
   D-4'-Phosphopantothenate + CTP + L-Cysteine => N-((R)-4-Phosphopantothenoyl)-L-cysteine + CMP + Diphosphate + H+  (cytosol)
   Genes: k141_302_27

12. Pyridoxal kinase
   ATP + Pyridoxal => ADP + Pyridoxal 5'-phosphate + H+  (cytosol)
   Genes: k141_251_6

13. Riboflavin synthase
   4-(1-D-Ribitylamino)-5-aminouracil + 3,4-dihydroxy-2-butanone 4-phosphate => 6,7-Dimethyl-8-(1-D-ribityl)lumazine + 2 H2O + Phosphate  (cytosol)
   Genes: k141_89_32

14. Staphyloferrin A Mediated Iron Acquisition
   Fe2+ + Staphyloferrin A <=> Iron bound extracellular staphyloferrin A  (extracellular space)
   Genes: k141_206_38 and k141_206_40 and k141_62_50

15. Staphyloferrin B Mediated Iron Acquisition
   Fe2+ + Staphyloferrin B <=> Iron bound extracellular staphyloferrin B  (extracellular space)
   Genes: k141_206_38 and k141_206_40 and k141_62_50

16. Superoxide dismutase
   2 Superoxide anion + 2 H+ => Hydrogen peroxide + O2  (cytosol)
   Genes: k141_4_9

17. Hydrogen peroxide reductase (thioredoxin), EC 1.11.1.15, 1.11.1.16
   Hydrogen peroxide + Reduced thioredoxin => 2 H2O + Oxidized thioredoxin  (cytosol)
   Genes: k141_206_22 or k141_61_19 or k141_77_16 or (k141_100_16 and k141_145_23) or (k141_145_23 and k141_296_63) or (k141_145_23 and k141_77_16) or (k141_206_22 and k141_61_19) or (k141_206_22 and k141_77_16) or (k141_206_21 and k141_206_22 and k141_296_63) or (k141_206_21 and k141_206_22 and k141_77_16)

18. Thiazole phosphate synthesis
   ATP + L-Cysteine + 1-deoxy-D-xylulose 5-phosphate + L-Tyrosine => 4-Hydroxy-benzyl alcohol + 4-Methyl-5-(2-phosphoethyl)-thiazole + L-Alanine + AMP + CO2 + H2O + Diphosphate + H+  (cytosol)
   Genes: k141_296_9

19. Uroporphyrinogen methyltransferase
   2 S-Adenosyl-L-methionine + Uroporphyrinogen III => 2 S-Adenosyl-L-homocysteine + Dihydrosirohydrochlorin + H+  (cytosol)
   Genes: k141_196_31

20. Glycine-cleavage complex
   GcvH N6-(lipoyl)lysine + Glycine + H+ => CO2 + S-Aminomethyldihydrolipoylprotein (gcvH)  (cytosol)
   Genes: k141_84_22 and k141_84_23

21. Glycine cleavage complex
   S-Aminomethyldihydrolipoylprotein (gcvH) + 5,6,7,8-Tetrahydrofolate => Dihydrolipolprotein (gcvH) + 5,10-Methylenetetrahydrofolate + Ammonium  (cytosol)
   Genes: k141_84_21 and k141_84_22

22. Glycine-cleavage complex
   Dihydrolipolprotein (gcvH) + NAD+ <=> GcvH N6-(lipoyl)lysine + H+ + NADH  (cytosol)
   Genes: k141_268_21 and k141_84_22

Genes: k141_257_35, k141_84_22, k141_84_23, k141_84_21, k141_268_21, k141_62_32, k141_302_15, k141_251_6, k141_30_9, k141_161_26, k141_4_46, k141_161_28, k141_268_3, k141_302_27, k141_89_32, k141_206_38, k141_206_40, k141_62_50, k141_4_9, k141_206_22, k141_61_19, k141_77_16, k141_100_16, k141_145_23, k141_296_63, k141_206_21, k141_296_9, k141_196_31

Subsystem: Cofactor and Prosthetic Group Metabolism